Fructose and mannose metabolism in Fusobacterium nucleatum
Subsystem of 155615.5 (emmamglass/PATHGENN), a genome-scale metabolic model of Fusobacterium nucleatum. It holds 7 reactions and 10 genes.
The model file names no subsystems; reactions are grouped by the subsystem or pathway that their identifiers have in BiGG, VMH, KEGG or MetaCyc, so a group may be only a fragment of its pathway.
The model names genes by KEGG entries, such as fnc:HMPREF0946_01421. These are probably homologs, not this organism's own genes.

- L-Fuculose1-phosphate <-> L-Lactaldehyde + Glycerone-phosphate in the cytosol. L-Fuculose-1-Phosphate Lactaldehyde-Lyase (EC 4.1.2.17), encoded by fnc:HMPREF0946_01421.
- D-fructose-1-phosphate <-> Glycerone-phosphate + D-Glyceraldehyde in the cytosol. D-Fructose 1-phosphate D-glyceraldehyde-3-phosphate-lyase (EC 4.1.2.13), encoded by fus:HMPREF0409_01181.
- D-Fructose + Protein N-pros-phosphohistidine <-> D-fructose-1-phosphate + Protein histidine in the cytosol. Protein-N(pai)-phosphohistidine:sugar N(pai)-phosphotransferase (EC 2.7.1.69), encoded by fnu:FN1491 or cdf:CD630_02060 or fnc:HMPREF0946_01062.
- ATP + D-fructose-1-phosphate <-> ADP + H+ + D-fructose-1,6-bisphosphate in the cytosol. Fructose-1-Phosphate Kinase (EC 2.7.1.56), encoded by fnt:HMPREF0405_00285.
- D-Mannitol + Protein N-pros-phosphohistidine <-> 1-O-phosphonato-D-mannitol + Protein histidine in the cytosol. Protein-N(pai)-phosphohistidine:sugar N(pai)-phosphotransferase (EC 2.7.1.69), encoded by dat:HRM2_08670.
- D-mannose-6-phosphate <-> 6-O-phosphonato-beta-D-fructofuranose in the cytosol. D-mannose-6-phosphate aldose-ketose-isomerase (EC 5.3.1.8), encoded by lrm:LRC_13720.
- D-Allose 6-phosphate <-> Allulose 6-phosphate in the cytosol. D-Allose-6-Phosphate Aldose-Ketose-Isomerase (EC 5.3.1.-), encoded by fnt:HMPREF0405_01351 or pcay:FRD00_24375.